sucrose degradation II (sucrose synthase) in an organism or community that the file does not name
Subsystem of Generated by homology with MetaCyc database (JunGeng/Microbiota-D3), a genome-scale metabolic model of an organism or community that the file does not name. It holds 3 reactions and 3 genes.

1. fructokinase;ATP:D-fructose 6-phosphotransferase;manno(fructo)kinase (FRUCTOKINASE-RXN), EC 2.7.1.4
   ATP + beta-D-fructofuranose -> ADP + beta-D-fructofuranose 6-phosphate + H+  (system)
   Genes: YP_007822665.1

2. phosphohexose isomerase;phosphoglucose isomerase;glucose-6-phosphate isomerase;Glucose-6-phosphate isomerase;glucose 6-phosphate isomerase (PGLUCISOM-RXN), EC 5.3.1.9
   D-glucose-6-phosphate <-> beta-D-fructofuranose 6-phosphate  (system)
   Genes: YP_007823092.1

3. phosphoglucomutase;alpha-phosphoglucomutase (PHOSPHOGLUCMUT-RXN), EC 5.4.2.2
   alpha-D-glucopyranose 1-phosphate <-> D-glucose-6-phosphate  (system)
   Genes: YP_007822821.1